Reactions with no subsystem in an organism or community that the file does not name
Subsystem of NT5051 (franciscozorrilla/melanie_screen_GEMs), a genome-scale metabolic model of an organism or community that the file does not name. It holds 12 reactions and 10 genes.

reaction | equation | compartment | EC | gene rule | PMID
Flavodoxin reductase (NADPH) | H+ + NADPH + Flavodoxin (oxidized) - obsolete => NADP+ + Flavodoxin (reduced) - obsolete | cytosol | 1.19.1.1, 1.19.1. | NZ_JAHOKL010000003_1_184 or NZ_JAHOKL010000008_1_74 | -
IMP cyclohydrolase | 5-Formamido-1-(5-phospho-D-ribosyl)imidazole-4-carboxamide => H2O + IMP | cytosol | 3.5.4.10 | NZ_JAHOKL010000008_1_54 | -
Phosphoglucosamine mutase | D-Glucosamine 6-phosphate => D-Glucosamine 1-phosphate | cytosol | 5.4.2.10 | - | -
Phosphoglycerate kinase | 3-Phospho-D-glyceroyl phosphate + ADP <=> 3-Phospho-D-glycerate + ATP | cytosol | - | NZ_JAHOKL010000011_1_80 | -
Phosphoglycerate mutase | 3-Phospho-D-glycerate <=> D-Glycerate 2-phosphate | cytosol | 5.4.2.12 | NZ_JAHOKL010000002_1_287 | -
Xylose isomerase | D-Fructose => D-Glucose | cytosol | 5.3.1.5 | NZ_JAHOKL010000010_1_62 | -
Cysteine transaminase irreversible | L-Glutamate + Mercaptopyruvate => 2-Oxoglutarate + L-Cysteine | cytosol | 2.6.1.3 | - | -
LL-diaminopimelate aminotransferase | LL-2,6-Diaminoheptanedioate + 2-Oxoglutarate => L-Glutamate + H+ + H2O + 2,3,4,5-Tetrahydrodipicolinate | cytosol | 2.6.1.83 | NZ_JAHOKL010000016_1_16 | -
Biomass reaction | 0.000215957 10-Formyltetrahydrofolate + 0.497466 L-Alanine + 0.000215957 S-Adenosyl-L-methionine + 0.286451 L-Arginine + 0.233442 L-Asparagine + 0.233442 L-Aspartate + 52.4155 ATP + 0.00504062 Calcium + 0.00504062 Chloride + 0.000557809 CoA + 9.68419e-05 Co2+ + 0.129292 CTP + 0.000686609 Cu2+ + 0.0886878 L-Cysteine + 0.0253397 DATP + 0.0261638 DCTP + 0.0261638 DGTP + 0.0253397 DTTP + 0.000215957 FAD + 0.00650293 Fe2+ + 0.00756142 Fe3+ + 0.254849 L-Glutamine + 0.254849 L-Glutamate + 0.59329 Glycine + 0.208303 GTP + 47.0666 H2O + 0.0917461 L-Histidine + 0.281354 L-Isoleucine + 0.189029 Potassium + 0.436303 L-Leucine + 0.332324 L-Lysine + 0.148832 L-Methionine + 0.00840103 Magnesium + 0.000215957 5,10-Methylenetetrahydrofolate + 0.000669178 Mn2+ + 9.68419e-05 Menaquinol 8 + 0.00177318 NAD+ + 0.000432883 NADP+ + 0.179414 L-Phenylalanine + 0.214074 L-Proline + 0.000215957 Pyridoxal 5'-phosphate + 0.000215957 Riboflavin + 0.208977 L-Serine + 0.004201 Sulfate + 0.000215957 5,6,7,8-Tetrahydrofolate + 0.000215957 Thiamine diphosphate + 0.245675 L-Threonine + 0.0550478 L-Tryptophan + 0.133541 L-Tyrosine + 0.0968419 Undecaprenyl-diphospho-N-acetylmuramoyl-(N-acetylglucosamine)-L-ala-D-glu-meso-2,6-diaminopimeloyl-D-ala-D-ala + 0.139553 UTP + 0.409798 L-Valine + 0.000330231 Zinc => 52.2462 ADP + 52.2462 H+ + 52.242 Phosphate + 0.749462 Diphosphate | cytosol | - | - | -
Ferredoxin : nadp reductase | H+ + NADH + 2 NADP+ + Ferredoxin (reduced form 4:2) => NAD+ + 2 NADPH + Ferredoxin (oxidized form 4:2) | cytosol | - | NZ_JAHOKL010000018_1_4 | -
Pyruvate synthase | CoA + Pyruvate + Ferredoxin (oxidized form 4:2) <=> Acetyl-CoA + CO2 + H+ + Ferredoxin (reduced form 4:2) | cytosol | - | NZ_JAHOKL010000012_1_48 | -
Nitrogenase | 16 ATP + 16 H2O + 4 Ferredoxin (reduced form 4:2) + Nitrogen => 16 ADP + 6 H+ + H2 + 2 Ammonium + 16 Phosphate + 4 Ferredoxin (oxidized form 4:2) | cytosol | - | NZ_JAHOKL010000005_1_64 | -

Genes: NZ_JAHOKL010000016_1_16, NZ_JAHOKL010000003_1_184, NZ_JAHOKL010000008_1_74, NZ_JAHOKL010000018_1_4, NZ_JAHOKL010000008_1_54, NZ_JAHOKL010000005_1_64, NZ_JAHOKL010000011_1_80, NZ_JAHOKL010000002_1_287, NZ_JAHOKL010000012_1_48, NZ_JAHOKL010000010_1_62